iRJ1321_auto (svooss/iSO1949_N_oceanica-GEM): Modeling: hypothetical storage
Organism: an organism or community that the file does not name
19 reactions.

Boundary reactions, cytoplasm, leaves the system: 1,3-beta-D-Glucan.

Boundary reactions, extracellular, leaves the system: Tetradecanoate; Hexadecanoic acid; palmitoleate; Octadecanoic acid; (9Z)-Octadecenoic acid; Linoleate; (9Z,12Z,15Z)-Octadecatrienoic acid; Arachidonic acid; (5Z,8Z,11Z,14Z,17Z)-Icosapentaenoic acid; Triacylglycerol (C14:0); Triacylglycerol (C16:0); Triacylglycerol (C16:1); Triacylglycerol (C18:0); Triacylglycerol (C18:1); Triacylglycerol (C18:2); Triacylglycerol (C18:3); Triacylglycerol (C20:4); Triacylglycerol (C20:5).